# Vitamin B6 metabolism - Alteromonas sp. 76-1
KEGG pathway alte00750
Organism: Alteromonas sp. 76-1 (Prokaryotes > Bacteria > other Gammaproteobacteria > Alteromonas)
Projected from a reference pathway through KEGG orthologs, so not all of it need apply to this organism.
Only part of this genome's gene assignments is listed here.
Class: Metabolism > Metabolism of cofactors and vitamins

Reactions
- O-Phospho-4-hydroxy-L-threonine => 4-Hydroxy-L-threonine. O-Phospho-4-hydroxy-L-threonine + H2O <=> 4-Hydroxy-L-threonine + Orthophosphate (R05086, EC 4.2.3.1). Catalysed by threonine synthase: ALT761_03221.
